Gut microbiome atlas model msp_0498: Vitamin B6 metabolism
Organism: Ruminococcus sp. CAG:488 (metagenomic species pangenome msp_0498)
6 reactions.
The model file names no subsystems; reactions are grouped by the subsystem or pathway that their identifiers have in BiGG, VMH, KEGG or MetaCyc, so a group may be only a fragment of its pathway.

1. ATP:pyridoxal 5'-phosphotransferase (rxn00124), EC 2.7.1.35
   ATP + Pyridoxal => ADP + Pyridoxal phosphate  (cytosol)

2. ATP:pyridoxal 5'-phosphotransferase (rxn01396), EC 2.7.1.35
   ATP + Pyridoxol => ADP + Pyridoxine phosphate  (cytosol)

3. ATP:pyridoxal 5'-phosphotransferase (rxn01807), EC 2.7.1.35
   ATP + PM => ADP + Pyridoxamine phosphate  (cytosol)

4. 4-phospho-D-erythronate:NAD+ 2-oxidoreductase (rxn02939), EC 1.1.1.290
   NAD + 4-Phosphoerythronate <=> NADH + H+ + 2-Oxo-3-hydroxy-4-phosphobutanoate  (cytosol)

5. O-Phospho-4-hydroxy-L-threonine:2-oxoglutarate aminotransferase (rxn03445), EC 2.6.1.52
   2-Oxoglutarate + 4-(Phosphonooxy)-threonine <=> L-Glutamate + 2-Oxo-3-hydroxy-4-phosphobutanoate  (cytosol)

6. O-Phospho-4-hydroxy-L-threonine phospho-lyase (adding water) (rxn03446), EC 4.2.3.1
   H2O + 4-(Phosphonooxy)-threonine => Phosphate + H+ + 4-Hydroxy-L-threonine  (cytosol)